One subsystem of Path2Models BMID000000141574, a genome-scale metabolic model of Bacillus megaterium (strain DSM 319): 4 reactions and 14 genes.
The model assigns no subsystems; reactions are grouped by the KEGG pathway of their KEGG reaction, so a group may be only a fragment of its pathway. Arrows are two-way because the pipeline did not curate directions.

reaction | equation | compartment | EC | gene rule | PMID
acetaldehyde:NAD+ oxidoreductase (CoA-acetylating) | H(+) + NADH(2-) + acetyl-CoA(4-) ⇌ CoA + acetaldehyde + NAD(+) | intracellular | 1.2.1.10 | BMD_3573 or MetaCyc_GIVX_2096_MONOMER or MetaCyc_GIVX_3573_MONOMER or MetaCyc_GIVX_3662_MONOMER | -
4-hydroxy-2-oxopentanoate pyruvate-lyase (acetaldehyde-forming) | pyruvate + acetaldehyde ⇌ 4-hydroxy-2-oxopentanoate | intracellular | 4.1.3.39 | BMD_1715 or BMD_3572 or MetaCyc_GIVX_3572_MONOMER | -
R03966 | (3E)-2-oxohex-3-enedioate ⇌ (3E)-2-oxohex-3-enedioate | intracellular | 5.3.2.-, 5.3.2.6 | BMD_3570 or BMD_5182 or MetaCyc_GIVX_3570_MONOMER or MetaCyc_GIVX_5182_MONOMER | -
4-Oxalocrotonate carboxy-lyase | H(+) + (3E)-2-oxohex-3-enedioate ⇌ CO(2) + 2-Hydroxy-2,4-pentadienoate | intracellular | 4.1.1.77 | BMD_3571 or MetaCyc_GIVX_3571_MONOMER or MetaCyc_GIVX_3574_MONOMER | -

Subsystem: Dioxin degradation